One subsystem of AGORA2 Burkholderia cenocepacia HI2424, a genome-scale metabolic model of Burkholderia cenocepacia HI2424, version 2.01: 24 reactions and 43 genes.

reaction | equation | compartment | EC | gene rule | PMID
L-aspartate oxidase | L-aspartate + H2O + O2 => Hydrogen peroxide + Ammonium + Oxaloacetate | cytosol | 1.4.3.16 | WP_011546008.1 or BCEN2424_RS12525 | -
L-aspartate oxidase | L-aspartate + NAD+ => 2 H+ + Iminoaspartate + NADH | cytosol | 1.4.3.16 | WP_011547429.1 | -
quinolinate synthase | Dihydroxyacetone phosphate + Iminoaspartate => 2 H2O + phosphate + quinolinate(2-) | cytosol | 4.1.99.- | 331272.8.2558.peg | -
Nicotinate-Nucleotide Diphosphorylase (Carboxylating) | 2 H+ + 5-Phospho-alpha-D-ribose 1-diphosphate + quinolinate(2-) => CO2 + Nicotinate D-ribonucleotide + Diphosphate | cytosol | 2.4.2.19 | 331272.8.2557.peg or 331272.8.5352.peg | -
Nicotinate-Nucleotide Adenylyltransferase | ATP + H+ + Nicotinate D-ribonucleotide => Deamino-NAD+ + Diphosphate | cytosol | 2.7.7.1, 2.7.7.18 | 331272.8.2342.peg | -
NAD synthase (nh3) | ATP + Deamino-NAD+ + Ammonium => AMP + H+ + NAD+ + Diphosphate | cytosol | 6.3.1.5, 6.3.5.1 | 331272.8.2459.peg or 331272.8.5413.peg | -
NAD Synthase (Glutamine-Hydrolysing) | ATP + Deamino-NAD+ + L-glutamine + H2O => AMP + L-glutamate + H+ + NAD+ + Diphosphate | cytosol | 6.3.5.1 | BCEN2424_RS12060 or WP_011549617.1 | -
Nicotinate-nucleotide dimethylbenzimidazole phosphoribosyltransferase | 5,6-Dimethylbenzimidazole + Nicotinate D-ribonucleotide => N1-(5-Phospho-alpha-D-ribosyl)-5,6-dimethylbenzimidazole + H+ + Nicotinate | cytosol | 2.4.2.21 | BCEN2424_RS12265 or WP_011694361.1 | -
NAPRTase | H+ + Nicotinate + 5-Phospho-alpha-D-ribose 1-diphosphate => Nicotinate D-ribonucleotide + Diphosphate | cytosol | 2.4.2.11 | BCEN2424_RS05470 or WP_006478688.1 or WP_011547266.1 or WP_011544920.1 | -
nucleotide phosphatase | H+ + Nicotinate + alpha-D-Ribose 1-phosphate <=> Nicotinate D-ribonucleoside + phosphate | cytosol | 2.4.2.1 | (BCEN2424_RS26535 or BCEN2424_RS31260 or BCEN2424_RS15735 or BCEN2424_RS24935 or BCEN2424_RS22210 or BCEN2424_RS30625) or (WP_006480691.1 or WP_011545695.1 or WP_006478947.1) | -
L-aspartate oxidase | L-aspartate + Fumarate => H+ + Iminoaspartate + Succinate | cytosol | 1.4.3.16 | - | -
L-aspartate oxidase | L-aspartate + O2 => Hydrogen peroxide + H+ + Iminoaspartate | cytosol | 1.4.3.16 | 331272.8.2556.peg | -
Aldehyde:Oxygen Oxidoreductase | 1-methylnicotinamide + H2O + O2 => N1-Methyl-4-Pyridone-5-Carboxamide + Hydrogen peroxide + H+ | cytosol | 1.2.3.1 | WP_011694739.1 or WP_011549038.1 or WP_011547309.1 | -
Aldehyde:Oxygen Oxidoreductase | 1-methylnicotinamide + H2O + O2 => N1-Methyl-2-Pyridone-5-Carboxamide + Hydrogen peroxide + H+ | cytosol | 1.2.3.1 | WP_011549038.1 or WP_011547309.1 or WP_011694739.1 | -
L-aspartate:nad[c]P+ oxidoreductase (deaminating) | L-aspartate + NADP+ => 2 H+ + Iminoaspartate + NADPH | cytosol | 1.4.1.21 | WP_011547429.1 | -
NAD Kinase | ATP + NAD+ => ADP + H+ + NADP+ | cytosol | 2.7.1.23 | BCEN2424_RS03695 | -
NAD kinase (dTTP) | dTTP + NAD+ => dTDP + H+ + NADP+ | cytosol | 2.7.1.23 | BCEN2424_RS03695 | -
NADP phosphatase | H2O + NADP+ => NAD+ + phosphate | cytosol | 3.1.3.-, 3.1.3.1, 3.1.3.2 | WP_011544965.1 | -
NAD(P) transhydrogenase (B-specific) | NAD+ + NADPH <=> NADH + NADP+ | cytosol | 1.6.1.1 | (BCEN2424_RS03485 or BCEN2424_RS03480) or (BCEN2424_RS03490 or WP_011544608.1) | -
nicotinamide-nucleotide adenylyltransferase | ATP + H+ + NMN => NAD+ + Diphosphate | cytosol | 2.7.7.1, 2.7.7.18 | BCEN2424_RS24160 or WP_011546175.1 or BCEN2424_RS11485 | -
NMN phosphatase | ADP + H+ + NMN => ATP + N-Ribosylnicotinamide | cytosol | 3.1.3.2 | BCEN2424_RS12560 | -
Purine-Nucleoside Phosphorylase | phosphate + N-Ribosylnicotinamide <=> H+ + Nicotinamide + alpha-D-Ribose 1-phosphate | cytosol | 2.4.2.-, 2.4.2.1 | (BCEN2424_RS22210 or BCEN2424_RS30625 or BCEN2424_RS24935 or BCEN2424_RS31260 or BCEN2424_RS15735 or BCEN2424_RS26535) or (WP_006478947.1 or WP_011545695.1 or WP_006480691.1) | -
Nicotinamide Ribotide (NMN) Synthetase | H+ + Nicotinamide + 5-Phospho-alpha-D-ribose 1-diphosphate => NMN + Diphosphate | cytosol | 2.4.2.12 | BCEN2424_RS24155 | -
nicotinamidase | H2O + Nicotinamide => Nicotinate + Ammonium | cytosol | 3.5.1.19 | BCEN2424_RS09430 or WP_011694303.1 | -

Genes: WP_011546008.1, BCEN2424_RS12525, WP_011547429.1, 331272.8.2556.peg, WP_011694739.1, WP_011549038.1, WP_011547309.1, BCEN2424_RS03695, WP_011544965.1, 331272.8.2459.peg, 331272.8.5413.peg, BCEN2424_RS12060, WP_011549617.1, BCEN2424_RS05470, WP_006478688.1, WP_011547266.1, WP_011544920.1, BCEN2424_RS24160, WP_011546175.1, BCEN2424_RS11485, BCEN2424_RS12560, BCEN2424_RS24155, BCEN2424_RS09430, WP_011694303.1, 331272.8.2342.peg, BCEN2424_RS12265, WP_011694361.1, 331272.8.2557.peg, 331272.8.5352.peg, BCEN2424_RS26535, BCEN2424_RS31260, BCEN2424_RS15735, BCEN2424_RS24935, BCEN2424_RS22210, BCEN2424_RS30625, WP_006480691.1, WP_011545695.1, WP_006478947.1, 331272.8.2558.peg, BCEN2424_RS03485, BCEN2424_RS03480, BCEN2424_RS03490, WP_011544608.1

Subsystem: NAD metabolism